Cardiolipin Biosynthesis CL(13:0/15:0/15:0/23:0) (SMP0666565)

Organism: Rattus norvegicus
Category: Metabolite Pathway / Metabolic
Propagated by homology from SMP0225878

Summary
Cardiolipin (CL) is an important component of the inner mitochondrial membrane where it constitutes about 20% of the total lipid composition. It is essential for the optimal function of numerous enzymes that are involved in mitochondrial energy metabolism (Wikipedia). Cardiolipin biosynthesis occurs mainly in the mitochondria, but there also exists an alternative synthesis route for CDP-diacylglycerol that takes place in the endoplasmic reticulum. This second route may supplement this pathway. All membrane-localized enzymes are coloured dark green in the image. First, dihydroxyacetone phosphate (or glycerone phosphate) from glycolysis is used by the cytosolic enzyme glycerol-3-phosphate dehydrogenase [NAD(+)] to synthesize sn-glycerol 3-phosphate. Second, the mitochondrial outer membrane enzyme glycerol-3-phosphate acyltransferase esterifies an acyl-group to the sn-1 position of sn-glycerol 3-phosphate to form 1-acyl-sn-glycerol 3-phosphate (lysophosphatidic acid or LPA). Third, the enzyme 1-acyl-sn-glycerol-3-phosphate acyltransferase converts LPA into phosphatidic acid (PA or 1,2-diacyl-sn-glycerol 3-phosphate) by esterifying an acyl-group to the sn-2 position of the glycerol backbone. PA is then transferred to the inner mitochondrial membrane to continue cardiolipin synthesis. Fourth, magnesium-dependent phosphatidate cytidylyltransferase catalyzes the conversion of PA into CDP-diacylglycerol. Fifth, CDP-diacylglycerol--glycerol-3-phosphate 3-phosphatidyltransferase synthesizes phosphatidylglycerophosphate (PGP). Sixth, phosphatidylglycerophosphatase and protein-tyrosine phosphatase dephosphorylates PGP to form phosphatidylglycerol (PG). Last, cardiolipin synthase catalyzes the synthesis of cardiolipin by transferring a phosphatidyl group from a second CDP-diacylglycerol to PG. It requires a divalent metal cation cofactor.

References
PMID 15057822, PMID 22673903, PMID 15489334, PMID 15632090